One subsystem of AGORA2 Campylobacter jejuni subsp jejuni 84 25, a genome-scale metabolic model of Campylobacter jejuni subsp jejuni 84 25, version 2.01: 10 reactions and 14 genes.

1. 4-amino-5-hydroxymethyl-2-methylpyrimidine synthetase
   5-amino-1-(5-phospho-D-ribosyl)imidazole + H2O => 4-Amino-5-hydroxymethyl-2-methylpyrimidine + glycolaldehyde + 0.5 O2 + phosphate  (cytosol)
   Genes: CJJ8425_RS03015

2. hydroxymethylpyrimidine kinase (ATP), EC 2.7.1.49
   4-Amino-5-hydroxymethyl-2-methylpyrimidine + ATP => 4-Amino-2-methyl-5-phosphomethylpyrimidine + ADP + H+  (cytosol)
   Genes: CJJ8425_RS05270

3. phosphomethylpyrimidine kinase, EC 2.7.4.7
   4-Amino-2-methyl-5-phosphomethylpyrimidine + ATP => 2-Methyl-4-amino-5-hydroxymethylpyrimidine diphosphate + ADP  (cytosol)
   Genes: 360110.4.674_18.peg

4. thiamine-phosphate diphosphorylase, EC 2.5.1.3
   2-Methyl-4-amino-5-hydroxymethylpyrimidine diphosphate + 4-Methyl-5-(2-phosphoethyl)-thiazole + H+ => Diphosphate + Thiamin monophosphate  (cytosol)
   Genes: CJJ8425_RS05265

5. thiamine-phosphate kinase, EC 2.7.4.16
   ATP + Thiamin monophosphate => ADP + Thiamine diphosphate  (cytosol)
   Genes: CJJ8425_RS07315 or WP_002851372.1

6. Thiamine-phosphate diphosphorylase
   2-Methyl-4-amino-5-hydroxymethylpyrimidine diphosphate + 4-Methyl-5-[2-(phosphonooxy)ethyl]-1,3-thiazole-2-carboxylate + 2 H+ <=> CO2 + Diphosphate + Thiamin monophosphate  (cytosol)
   Genes: 360110.4.675_5.peg

7. 4-amino-2-methyl-5-phosphomethylpyrimidine synthetase
   5-amino-1-(5-phospho-D-ribosyl)imidazole + H2O + NAD+ => 4-Amino-2-methyl-5-phosphomethylpyrimidine + 2 Formate + 3 H+ + NADH  (cytosol)

8. 4-amino-2-methyl-5-phosphomethylpyrimidine synthetase
   5-amino-1-(5-phospho-D-ribosyl)imidazole + S-Adenosyl-L-methionine => 4-Amino-2-methyl-5-phosphomethylpyrimidine + carbon monoxide + 5-Deoxyadenosine + Formate + 2 H+ + L-methionine  (cytosol)
   Genes: 360110.4.1136_16.peg

9. Thiazole synthase
   1-deoxy-D-xylulose 5-phosphate + Iminoglycine + Thiocarboxy-[ThiS protein] <=> 2-[(2R,5Z)-2-Carboxy-4-methylthiazol-5(2H)-ylidene]ethyl phosphate + 2 H2O + H+ + [ThiS protein]  (cytosol)
   Genes: 360110.4.712.peg

10. thiazole phosphate synthesis
   ATP + L-cysteine + 1-deoxy-D-xylulose 5-phosphate + L-tyrosine => 4-Hydroxy-benzyl alcohol + 4-Methyl-5-(2-phosphoethyl)-thiazole + L-alanine + AMP + CO2 + H2O + H+ + Diphosphate  (cytosol)
   Genes: CJJ8425_RS05090 and (WP_002858709.1 or CJJ8425_RS01675) and unknown genes and CJJ8425_RS05095 and CJJ8425_RS05085

Subsystem: Thiamine metabolism